One subsystem of SRR9275334.asm1 (Gibbons-Lab/2021_microbiome_course_data), a genome-scale metabolic model of an organism or community that the file does not name: 4 reactions and 1 gene.
The model file names no subsystems; reactions are grouped by the subsystem or pathway that their identifiers have in BiGG, VMH, KEGG or MetaCyc, so a group may be only a fragment of its pathway.

1. Hydroxymethylglutaryl CoA reductase, EC 1.1.1.34
   CoA + R Mevalonate + 2 NADP+ <-> 2 H+ + Hydroxymethylglutaryl CoA + 2 NADPH  (cytosol)

2. Mevalonate kinase  atp, EC 2.7.1.36
   ATP + R Mevalonate -> R 5 Phosphomevalonate + ADP + H+  (cytosol)
   Genes: k141_18_30

3. Phosphomevalonate kinase, EC 2.7.4.2
   R 5 Phosphomevalonate + ATP -> R 5 Diphosphomevalonate + ADP  (cytosol)

4. Diphosphomevalonate decarboxylase, EC 4.1.1.33
   R 5 Diphosphomevalonate + ATP -> ADP + CO2 + Isopentenyl diphosphate + Phosphate  (cytosol)

Subsystem: Sterol Biosynthesis